A KEGG organism pathway
Organism: Synechocystis sp. PCC 6803 GT-S (Prokaryotes > Bacteria > Cyanobacteriota > Synechocystis)
The steps and any description are KEGG's general ones. This genome's genes are matched to them by orthology.

Genes:
  cpcF (SYNGTS_0076): phycocyanin alpha phycocyanobilin lyase CpcF [K02289; EC 4.4.1.32]
  apcD (SYNGTS_0310): allophycocyanin-B [K02095]
  cpcG1 (SYNGTS_0543): phycobilisome rod-core linker polypeptide CpcG1 [K02290]
  cpcD (SYNGTS_0653): phycocyanin associated linker protein [K02287]
  cpcC (SYNGTS_0654): phycocyanin associated linker protein [K02286]
  cpcC (SYNGTS_0655): phycocyanin associated linker protein [K02286]
  cpcA (SYNGTS_0656): phycocyanin a subunit [K02284]
  cpcB (SYNGTS_0657): phycocyanin b subunit [K02285]
  cpcE (SYNGTS_1107): phycocyanin alpha phycocyanobilin lyase CpcE [K02288; EC 4.4.1.32]
  apcA (SYNGTS_1298): allophycocyanin a chain [K02092]
  apcB (SYNGTS_1299): allophycocyanin b chain [K02093]
  apcC (SYNGTS_1300): phycobilisome LC linker polypeptide [K02094]
  apcE (SYNGTS_2079): phycobilisome LCM core-membrane linker polypeptide ApcE [K02096]
  apcF (SYNGTS_2954): phycobilisome core component [K02097]
  cpcG2 (SYNGTS_3028): phycobilisome rod-core linker polypeptide CpcG2 [K02290]

This pathway is Photosynthesis - antenna proteins - Synechocystis sp. PCC 6803 GT-S.
KEGG pathway syy00196
Class: Metabolism > Energy metabolism

The chlorophyll-binding subunits of photosystems I and II are internal antenna light-harvesting proteins of oxygenic photosynthesis. The antenna proteins that exist in phycobilisomes in cyanobacteria and light-harvesting chlorophyll protein complexes in green plants act as peripheral antenna systems, enabling more efficient absorption of light energy.

Related pathways:
  Photosynthesis
